Arnold2014_WT_cold_Loopless_100220 (HAHerrmann/FluxSamplingCol0Fum2): sucrose synthesis
Organism: Arabidopsis thaliana
4 reactions and 6 genes.

reaction | equation | compartment | EC | gene rule | PMID
F6P kinase | Adenosine triphosphate + Fructose 6-phosphate → Adenosine diphosphate + Fructose 2,6-bisphosphate + H+, proton | cytosol | 2.7.1.105 | 4*(F2KP [AT1G07110]) | - Closed in the default model.
F26BP phosphorylase | H2O, water + Fructose 2,6-bisphosphate → Orthophosphate + Fructose 6-phosphate | cytosol | 3.1.3.46 | 4*(F2KP [AT1G07110]) | - Closed in the default model.
S6P synthase | Fructose 6-phosphate + UDP-Glucose → Sucrose-6-phosphate + Uridine diphosphate | cytosol | 2.4.1.14 | 2*(SPS1F [AT5G20280]) or 4*(SPS1F [AT5G20280]) | - Closed in the default model.
S6P phosphorylase | H2O, water + Sucrose-6-phosphate → Orthophosphate + Sucrose | cytosol | 3.1.3.24 | 2*(AT2G35840 or SPP2 [AT3G52340]) | - Closed in the default model.

Genes: 4*, F2KP, 2*, SPS1F, AT2G35840, SPP2